# Cardiolipin Biosynthesis CL(20:3(11Z,14Z,17Z)/20:4(5Z,8Z,11Z,14Z)/18:0/20:4(5Z,8Z,11Z,14Z)) (SMP0335990)

Organism: Mus musculus
Category: Metabolite Pathway / Metabolic

## Description
Cardiolipin (CL) is an important component of the inner mitochondrial membrane where it constitutes about 20% of the total lipid composition. It is essential for the optimal function of numerous enzymes that are involved in mitochondrial energy metabolism (Wikipedia). Cardiolipin biosynthesis occurs mainly in the mitochondria, but there also exists an alternative synthesis route for CDP-diacylglycerol that takes place in the endoplasmic reticulum. This second route may supplement this pathway. All membrane-localized enzymes are coloured dark green in the image. First, dihydroxyacetone phosphate (or glycerone phosphate) from glycolysis is used by the cytosolic enzyme glycerol-3-phosphate dehydrogenase [NAD(+)] to synthesize sn-glycerol 3-phosphate. Second, the mitochondrial outer membrane enzyme glycerol-3-phosphate acyltransferase esterifies an acyl-group to the sn-1 position of sn-glycerol 3-phosphate to form 1-acyl-sn-glycerol 3-phosphate (lysophosphatidic acid or LPA). Third, the enzyme 1-acyl-sn-glycerol-3-phosphate acyltransferase converts LPA into phosphatidic acid (PA or 1,2-diacyl-sn-glycerol 3-phosphate) by esterifying an acyl-group to the sn-2 position of the glycerol backbone. PA is then transferred to the inner mitochondrial membrane to continue cardiolipin synthesis. Fourth, magnesium-dependent phosphatidate cytidylyltransferase catalyzes the conversion of PA into CDP-diacylglycerol. Fifth, CDP-diacylglycerol--glycerol-3-phosphate 3-phosphatidyltransferase synthesizes phosphatidylglycerophosphate (PGP). Sixth, phosphatidylglycerophosphatase and protein-tyrosine phosphatase dephosphorylates PGP to form phosphatidylglycerol (PG). Last, cardiolipin synthase catalyzes the synthesis of cardiolipin by transferring a phosphatidyl group from a second CDP-diacylglycerol to PG. It requires a divalent metal cation cofactor.

## References
PMID 3027100, PMID 3755721, PMID 3015943, PMID 1721057, PMID 16682971, PMID 16141072